Ether lipid metabolism in Helicobacter pylori (strain B8)
Subsystem of Path2Models BMID000000141404, a genome-scale metabolic model of Helicobacter pylori (strain B8). It holds 4 reactions and 1 gene.
The model assigns no subsystems; reactions are grouped by the KEGG pathway of their KEGG reaction, so a group may be only a fragment of its pathway. Arrows are two-way because the pipeline did not curate directions.

1. Plasmanylcholine 2-acylhydrolase (MNXR47457_i), EC 3.1.1.4
   1-alkyl-sn-glycero-3-phosphocholine + fatty acid anion <=> 2-acyl-1-alkyl-sn-glycero-3-phosphocholine + H2O  (intracellular)
   Genes: HPB8_684

2. Acyl-CoA:1-alkyl-sn-glycero-3-phosphocholine O-acyltransferase (MNXR7814_i), EC 2.3.1.23, 2.3.1.63
   1-alkyl-sn-glycero-3-phosphocholine + acyl-CoA <=> CoA + 2-acyl-1-alkyl-sn-glycero-3-phosphocholine  (intracellular)
   Genes: HPB8_684

3. Plasmenylethanolamine 2-acylhydrolase (MNXR36416_i), EC 3.1.1.4
   1-(alk-1-enyl)-sn-glycero-3-phosphoethanolamine + fatty acid anion <=> 1-(alk-1-enyl)-2-acyl-sn-glycero-3-phosphoethanolamine + H2O  (intracellular)
   Genes: HPB8_684

4. Acyl-CoA:1-alkenylglycerophosphoethanolamine O-acyltransferase (MNXR26371_i), EC 2.3.1.121
   CoA + 1-(alk-1-enyl)-2-acyl-sn-glycero-3-phosphoethanolamine <=> acyl-CoA + 1-(alk-1-enyl)-sn-glycero-3-phosphoethanolamine  (intracellular)
   Genes: HPB8_684